One subsystem of blankName (saracardoso/Metabolic_Models), a genome-scale metabolic model of Homo sapiens: 57 reactions and 31 genes.

1. MAR01437, EC 2.3.3.10
   acetoacetyl-CoA + acetyl-CoA + H2O -> CoA + H+ + HMG-CoA  (cytosol)
   Genes: HMGCS1
   Evidence: PMID 7913309, 11087424, 11108725, 1358203, 7893153

2. MAR01451, EC 4.1.1.33
   (R)-5-diphosphomevalonate + ATP -> ADP + CO2 + isopentenyl-pPP + Pi  (cytosol)
   Genes: MVD
   Evidence: PMID 8626466, 11108725, 12121718, 12520181, 12736493, 12913254, 14972328, 15467276, 17180682, 8626466, 9375384

3. MAR01457, EC 2.5.1.1, 2.5.1.10, 2.5.1.29
   dimethylallyl-PP + isopentenyl-pPP -> geranyl-PP + PPi  (cytosol)
   Genes: GGPS1 or FDPS
   Evidence: PMID 10026212, 9741684, 16684881, 11108725, 12121718, 17180682, 7295734, 8119922, 8188698

4. MAR01460, EC 2.5.1.1, 2.5.1.10, 2.5.1.29
   geranyl-PP + isopentenyl-pPP -> farnesyl-PP + PPi  (cytosol)
   Genes: GGPS1 or FDPS
   Evidence: PMID 10026212, 9741684, 16684881, 11108725, 12121718, 17180682, 7295734, 8119922, 8188698

5. MAR01531, EC 1.14.13.15
   H+ + NADH + O2 + provitamin D3 -> 27alpha-hydroxy-7-dehydrocholesterol + H2O + NAD+  (cytosol)
   Genes: CYP27A1
   Evidence: PMID 11254748, 12581873

6. MAR01570, EC 1.3.1.72
   H+ + NADPH + zymosterol -> cholestenol + NADP+  (cytosol)
   Genes: DHCR24
   Evidence: PMID 12162789, 9291139, 9638657

7. MAR01577, EC 4.1.3.4
   HMG-CoA -> acetoacetate + acetyl-CoA  (mitochondria)
   Genes: HMGCL or HMGCLL1
   Evidence: PMID 8440722, 164460, 8440722 Closed in the default model.

8. MAR01576, EC 6.2.1.16
   acetoacetate + ATP + CoA -> acetoacetyl-CoA + AMP + PPi  (mitochondria)
   Genes: AACS
   Evidence: PMID 4073493

9. MAR03105, EC 2.3.1.9
   acetoacetyl-CoA + CoA <-> 2 acetyl-CoA  (peroxisome)
   Genes: ACAT2
   Evidence: PMID 10064897, 10806397, 1121274, 11330060, 15733928, 1679347, 16927236, 17236799, 1735445, 1979337, 3194209, 6131897, 6378901, 7911016, 8241273

10. MAR04630, EC 1.1.1.34
   2 H+ + HMG-CoA + 2 NADPH -> (R)-mevalonate + CoA + 2 NADP+  (peroxisome)
   Genes: HMGCR
   Evidence: PMID 10698924, 11108725, 12454262, 3745272, 3883347

11. Mevalonate Kinase (ATP), EC 2.7.1.36
   (R)-mevalonate + ATP -> ADP + H+ + (R)-5-phosphomevalonate  (peroxisome)
   Genes: MVK
   Evidence: PMID 11111079

12. Phosphomevalonate Kinase, EC 2.7.4.2
   ATP + (R)-5-phosphomevalonate -> ADP + (R)-5-diphosphomevalonate  (peroxisome)
   Genes: PMVK
   Evidence: PMID 11111079

13. Diphosphomevalonate Decarboxylase, EC 4.1.1.33
   ATP + (R)-5-diphosphomevalonate -> ADP + CO2 + isopentenyl-pPP + Pi  (peroxisome)
   Genes: MVD
   Evidence: PMID 8188698

14. Dimethylallyltranstransferase, EC 2.5.1.1
   isopentenyl-pPP + dimethylallyl-PP -> PPi + geranyl-PP  (peroxisome)
   Genes: FDPS
   Evidence: PMID 8188698

15. Geranyltranstransferase, EC 2.5.1.10
   isopentenyl-pPP + geranyl-PP -> PPi + farnesyl-PP  (peroxisome)
   Genes: FDPS
   Evidence: PMID 8188698

16. Isopentenyl-Diphosphate D-Isomerase, EC 5.3.3.2
   isopentenyl-pPP <-> dimethylallyl-PP  (peroxisome)
   Genes: IDI1 or IDI2
   Evidence: PMID 11111079

17. Hydroxymethylglutaryl Coenzyme A Lyase, EC 4.1.3.4
   HMG-CoA -> acetyl-CoA + acetoacetate  (peroxisome)
   Genes: HMGCL
   Evidence: PMID 11111079

18. Cytochrome P450 Lanosterol 14-Alpha-Demethylase (NADP), EC 1.14.14.1
   2 H+ + lanosterol + 3 NADPH + 3 O2 -> 4,4-dimethyl-5alpha-cholesta-8,14,24-trien-3beta-ol + formate + 4 H2O + 3 NADP+  (cytosol)
   Genes: CYP4F8
   Evidence: PMID 10405341

19. Cholesterol Monooxygenase
   cholesterol + H+ + NADPH + O2 -> H2O + NADP+ + 20-hydroxycholesterol  (mitochondria)
   Evidence: PMID 1525048 Closed in the default model.

20. Squalene Synthase, EC 2.5.1.21
   H+ + NADPH + 2 farnesyl-PP -> NADP+ + 2 PPi + squalene  (endoplasmic reticulum)
   Genes: FDFT1
   Evidence: PMID 1318747

21. Squalene Epoxidase, Endoplasmic Reticular (NADP), EC 1.14.99.7
   H+ + NADPH + O2 + squalene -> H2O + NADP+ + squalene 2,3-oxide  (endoplasmic reticulum)
   Genes: SQLE
   Evidence: PMID 1964954

22. Lanosterol Synthase, EC 5.4.99.7
   squalene 2,3-oxide -> lanosterol  (endoplasmic reticulum)
   Genes: LSS
   Evidence: PMID 17925399, 17925400, 18830876, 18830877

23. Lanosterol, NADPH:Oxygen Oxidoreductase (14-Methyl Cleaving), EC 1.14.13.70
   2 H+ + 3 NADPH + 3 O2 + lanosterol -> formate + 4 H2O + 3 NADP+ + 4,4-dimethyl-5alpha-cholesta-8,14,24-trien-3beta-ol  (endoplasmic reticulum)
   Genes: CYP51A1
   Evidence: PMID 11969204, 7946524

24. C-14 Sterol Reductase, EC 1.3.1.70
   H+ + NADPH + 4,4-dimethyl-5alpha-cholesta-8,14,24-trien-3beta-ol -> NADP+ + 14-demethyllanosterol  (endoplasmic reticulum)
   Genes: TM7SF2
   Evidence: PMID 16784888 Closed in the default model.

25. C-4 Sterol Methyl Oxidase (4, 4-Dimethylzymosterol), EC 4.2.1.17
   3 H+ + 3 NADPH + 3 O2 + 14-demethyllanosterol -> 4 H2O + 3 NADP+ + 4alpha-carboxy-4beta-methyl-5alpha-cholesta-8,24-dien-3beta-ol  (endoplasmic reticulum)
   Genes: MSMO1

26. C-3 Sterol Dehydrogenase (4-Methylzymosterol)
   NADP+ + 4alpha-carboxy-4beta-methyl-5alpha-cholesta-8,24-dien-3beta-ol -> CO2 + H+ + NADPH + 3-keto-4-methylzymosterol  (endoplasmic reticulum)
   Genes: NSDHL
   Evidence: PMID 10710235, 14506130

27. C-4 Methyl Sterol Oxidase
   NADP+ + O2 + 3-keto-4-methylzymosterol -> CO2 + H+ + NADPH + Zymosterol Intermediate 2  (endoplasmic reticulum)
   Genes: NSDHL

28. C-3 Sterol Keto Reductase (Zymosterol), EC 4.2.1.17
   H+ + NADPH + Zymosterol Intermediate 2 -> NADP+ + zymosterol  (endoplasmic reticulum)
   Genes: HSD17B4
   Evidence: PMID 12829805

29. 3-Beta-Hydroxysteroid-Delta (8), Delta (7)-Isomerase, EC 5.3.3.5
   zymosterol -> 5alpha-cholesta-7,24-dien-3beta-ol  (endoplasmic reticulum)
   Genes: EBP
   Evidence: PMID 10391219 Closed in the default model.

30. Lathosterol Oxidase, EC 1.3.3.2
   H+ + NADPH + O2 + 5alpha-cholesta-7,24-dien-3beta-ol -> 2 H2O + NADP+ + 7-dehydrodesmosterol  (endoplasmic reticulum)
   Genes: SC5D
   Evidence: PMID 10344195

31. 7-Dehydrocholesterol Reductase, EC 1.3.1.21
   H+ + NADPH + 7-dehydrodesmosterol -> NADP+ + desmosterol  (endoplasmic reticulum)
   Genes: DHCR7
   Evidence: PMID 9465114

32. 24-Dehydrocholesterol Reductase [Precursor], EC 2.3.1.42
   FADH2 + desmosterol -> cholesterol + FAD  (endoplasmic reticulum)
   Genes: DHCR24
   Evidence: PMID 17984220, 19520779, 19520780

33. Desmosterol Reductase
   H+ + NADPH + desmosterol -> cholesterol + NADP+  (endoplasmic reticulum)
   Genes: DHCR24
   Evidence: PMID 17015489, 18216769, 6833883, 11229876

34. Lanosterol D24-Reductase, EC 1.3.1.72
   NADP+ + lathosterol <-> H+ + NADPH + 5alpha-cholesta-7,24-dien-3beta-ol  (endoplasmic reticulum)
   Genes: DHCR24
   Evidence: PMID 7946524

35. Delta24-Sterol Reductase, EC 1.3.1.72
   H+ + NADPH + zymosterol <-> NADP+ + cholestenol  (endoplasmic reticulum)
   Genes: DHCR24
   Evidence: PMID 12162789, 9291139, 9638657

36. 3-Beta-Hydroxysteroid-Delta (8), Delta (7)-Isomerase, EC 5.3.3.5
   cholestenol -> lathosterol  (endoplasmic reticulum)
   Genes: EBP
   Evidence: PMID 10391219 Closed in the default model.

37. Lathosterol Oxidase, EC 1.3.3.2
   H+ + NADPH + O2 + lathosterol -> 2 H2O + NADP+ + provitamin D3  (endoplasmic reticulum)
   Genes: SC5D or CYP7A1
   Evidence: PMID 10344195 Closed in the default model.

38. 7-Dehydrocholesterol Reductase, EC 1.3.1.21
   H+ + NADPH + provitamin D3 -> cholesterol + NADP+  (endoplasmic reticulum)
   Genes: DHCR7
   Evidence: PMID 15670717 Closed in the default model.

39. 5Alpha-Cholest-7-En-3Beta-Ol Delta7-Delta8-Isomerase, EC 5.3.3.5
   lathosterol <-> cholestenol  (endoplasmic reticulum)
   Genes: EBP
   Evidence: PMID 12133002, 4475632, 5810070

40. C-4 Methyl Sterol Oxidase
   NAD+ + O2 + 3-keto-4-methylzymosterol -> CO2 + H+ + NADH + Zymosterol Intermediate 2  (endoplasmic reticulum)
   Genes: MSMO1 or NSDHL

41. Hydroxysteroid (17-Beta) Dehydrogenase 7, EC 1.1.1.270
   3 H+ + NADP+ + 3-keto-4-methylzymosterol <-> NADPH + 4alpha-methylzymosterol  (endoplasmic reticulum)
   Genes: HSD17B7
   Evidence: PMID 10544267, 12732193, 12829805

42. Biosynthesis of Steroids Enzyme Catalyzed
   2 H2O + 4alpha-methylzymosterol -> CO2 + 6 H+ + zymosterol  (endoplasmic reticulum)
   Evidence: PMID 11108725

43. C-3 Sterol Dehydrogenase (4-Methylzymosterol)
   NAD+ + 4alpha-carboxy-4beta-methyl-5alpha-cholesta-8,24-dien-3beta-ol -> CO2 + H+ + NADH + 3-keto-4-methylzymosterol  (endoplasmic reticulum)
   Genes: NSDHL
   Evidence: PMID 12829805

44. 4, 4-Dimethyl-5A-Cholesta-8, 24-Dien-3B-Ol:NADP+ D14-Oxidoreductase, EC 1.3.1.70
   NADP+ + 14-demethyllanosterol <-> H+ + NADPH + 4,4-dimethyl-5alpha-cholesta-8,14,24-trien-3beta-ol  (endoplasmic reticulum)
   Genes: TM7SF2
   Evidence: PMID 11969204, 7946524

45. Methylsterol Monooxygenase, EC 1.14.13.72
   H+ + NADPH + 2 O2 + 14-demethyllanosterol -> 2 H2O + NADP+ + 4alpha-carboxy-4beta-methyl-5alpha-cholesta-8,24-dien-3beta-ol  (endoplasmic reticulum)
   Evidence: PMID 14653780, 6299366, 7430141

46. Presqualene Diphosphate:Farnesyl-Diphosphate Farnesyltransferase, EC 2.5.1.21
   H+ + NADPH + presqualene-PP <-> NADP+ + PPi + squalene  (endoplasmic reticulum)
   Genes: FDFT1
   Evidence: PMID 10449533, 1527001, 7864626, 8509416

47. Farnesyl-Diphosphate:Farnesyl-Diphosphate Farnesyltransferase, EC 2.5.1.21
   2 farnesyl-PP <-> PPi + presqualene-PP  (endoplasmic reticulum)
   Genes: FDFT1
   Evidence: PMID 11108725, 1527001, 17180682, 7864626, 8509416

48. RE3180C
   3 24,25-dihydrolanosterol + CO2 -> 2 H2O + 3 4,4-Dimethylcholesta-8(9),14-Dien-3Beta-Ol + 4 One Carbon Unit  (cytosol)
   Evidence: PMID 11111101 Closed in the default model.

49. Delta14-Sterol Reductase, EC 1.3.1.70
   H+ + NADPH + 4,4-Dimethylcholesta-8(9),14-Dien-3Beta-Ol -> 4,4-dimethyl-5alpha-cholesta-8-en-3-beta-ol + NADP+  (cytosol)
   Genes: TM7SF2
   Evidence: PMID 11111101 Closed in the default model.

50. RE3181C
   CO2 + 3 lanosterol -> 3 4,4-dimethyl-5alpha-cholesta-8,14,24-trien-3beta-ol + 2 H2O + 4 One Carbon Unit  (cytosol)
   Evidence: PMID 11111101 Closed in the default model.

51. Hydrolysis of 1-Gamma-Linolenoyl-Cholesterol, Cholesterol-Ester (18:3, Delta 6, 9, 12), EC 3.1.1.13
   H2O + 1-Gamma-Linolenoyl-Cholesterol, Cholesterol-Ester (18:3, Delta 6, 9, 12) -> cholesterol + gamma-linolenate + H+  (lysosome)
   Genes: LIPA or CEL
   Evidence: PMID 377822

52. Hydrolysis of 1-Linoleoyl-Cholesterol, Cholesterol-Ester (18:2, Delta 9, 12), EC 3.1.1.13
   H2O + 1-Linoleoyl-Cholesterol, Cholesterol-Ester (18:2, Delta 9, 12) -> cholesterol + H+ + linoleate  (lysosome)
   Genes: LIPA or CEL
   Evidence: PMID 377822

53. Hydrolysis of 1-Vaccenoyl-Cholesterol, Cholesterol-Ester (18:1, Delta 11), EC 3.1.1.13
   H2O + 1-Vaccenoyl-Cholesterol, Cholesterol-Ester (18:1, Delta 11) -> cholesterol + cis-vaccenic acid + H+  (lysosome)
   Genes: LIPA or CEL
   Evidence: PMID 377822

54. Hydrolysis of 1-Timnodnoyl-Cholesterol, Cholesterol-Ester (20:5, Delta 5, 8, 11, 14, 17), EC 3.1.1.13
   H2O + 1-Timnodnoyl-Cholesterol, Cholesterol-Ester (20:5, Delta 5,8,11,14,17) -> cholesterol + EPA + H+  (lysosome)
   Genes: LIPA or CEL
   Evidence: PMID 377822

55. Hydrolysis of Cholesteryl Arachidonate, Cholesterol-Ester (20:4, Delta 5, 8, 11, 14), EC 3.1.1.13
   H2O + Cholesteryl Arachidonate, Cholesterol-Ester (20:4, Delta 5,8,11,14) -> arachidonate + cholesterol + H+  (lysosome)
   Genes: LIPA or CEL
   Evidence: PMID 377822

56. Hydrolysis of Cholesteryl Docosahexanoate, Cholesterol-Ester (22:6, Delta 4, 7, 10, 13, 16, 19), EC 3.1.1.13
   H2O + Cholesteryl Docosahexanoate, Cholesterol-Ester (22:6, Delta 4,7,10,13,16,19) -> cholesterol + DHA + H+  (lysosome)
   Genes: LIPA or CEL
   Evidence: PMID 377822

57. Formation of Mevalonate-Lactone
   (R)-mevalonate + H+ -> H2O + Mevalonate-Lactone  (cytosol)
   Evidence: PMID 11522061 Closed in the default model.

Subsystem: Cholesterol metabolism